One subsystem of Lactobacillus paracasei subsp. paracasei DSM 5622 (Tjmoutinho/Lactobacillus), a genome-scale metabolic model of Lacticaseibacillus paracasei subsp. paracasei ATCC 25302 = DSM 5622 = JCM 8130: 9 reactions and 10 genes.
The model file names no subsystems; reactions are grouped by the subsystem or pathway that their identifiers have in BiGG, VMH, KEGG or MetaCyc, so a group may be only a fragment of its pathway.

- ATP + Mevalonic acid ⇌ ADP + H+ + 5-phosphomevalonate in the cytosol. ATP:(R)-mevalonate 5-phosphotransferase (EC 2.7.1.36), encoded by 1423829_._3_._peg_._959.
- ATP + H+ + 5-phosphomevalonate ⇌ ADP + 5-diphosphomevalonate in the cytosol. ATP:(R)-5-phosphomevalonate phosphotransferase (EC 2.7.4.2), encoded by 1423829_._3_._peg_._1608.
- ATP + 5-diphosphomevalonate → ADP + Phosphate + CO2 + Isopentenyldiphosphate in the cytosol. ATP:(R)-5-diphosphomevalonate carboxy-lyase (adding ATP; isopentenyl-diphosphate-forming) (EC 4.1.1.33), encoded by 1423829_._3_._peg_._958.
- Isopentenyldiphosphate + Farnesyldiphosphate → PPi + H+ + Geranylgeranyl diphosphate in the cytosol. trans,trans-Farnesyl-diphosphate:isopentenyl-diphosphate farnesyltranstransferase (EC 2.5.1.29), encoded by (1423829_._3_._peg_._2229 or 1423829_._3_._peg_._2750) or 1423829_._3_._peg_._2230.
- Isopentenyldiphosphate ⇌ DMAPP in the cytosol. Isopentenyl-diphosphate delta3-delta2-isomerase (EC 5.3.3.2), encoded by 1423829_._3_._peg_._957.
- Isopentenyldiphosphate + DMAPP → PPi + H+ + Geranyldiphosphate in the cytosol. Dimethylallyl-diphosphate:isopentenyl-diphosphate (EC 2.5.1.1), encoded by 1423829_._3_._peg_._192.
- Isopentenyldiphosphate + Geranyldiphosphate → PPi + H+ + Farnesyldiphosphate in the cytosol. Geranyl-diphosphate:isopentenyl-diphosphate geranyltrans-transferase (EC 2.5.1.10), encoded by 1423829_._3_._peg_._192 or 1423829_._3_._peg_._192.
- 8 Isopentenyldiphosphate + Farnesyldiphosphate ⇌ 8 PPi + 8 H+ + Bactoprenyl diphosphate in the cytosol. Undecaprenyl diphosphate synthase (EC 2.5.1.31), encoded by 1423829_._3_._peg_._249.
- 2 NAD + CoA + Mevalonic acid ⇌ 2 NADH + 2 H+ + HMG-CoA in the cytosol. (R)-Mevalonate:NAD+ oxidoreductase (CoA-acetylating) (EC 1.1.1.88), encoded by 1423829_._3_._peg_._41.

Genes: 1423829_._3_._peg_._2229, 1423829_._3_._peg_._2750, 1423829_._3_._peg_._2230, 1423829_._3_._peg_._957, 1423829_._3_._peg_._958, 1423829_._3_._peg_._959, 1423829_._3_._peg_._41, 1423829_._3_._peg_._192, 1423829_._3_._peg_._1608, 1423829_._3_._peg_._249

Subsystem: Terpenoid backbone biosynthesis